P1_C1 (Mvgnu/glyclact): genome-scale metabolic model of an organism or community that the file does not name
File P1_C1.xml in the GitHub repository Mvgnu/glyclact.

The model has 2684 reactions, 1628 metabolites and 1728 genes. Metabolites by compartment: cytosol 849, periplasm 415, extracellular space 364.
The model file names no subsystems; reactions are grouped by the subsystem or pathway that their identifiers have in BiGG, VMH, KEGG or MetaCyc, so a group may be only a fragment of its pathway.

Subsystems (reactions, genes):
- Exchange and demand reactions: 371, 0
- Transport, Inner Membrane: 362, 341
- Transport, Outer Membrane Porin: 276, 16
- Alternate Carbon Metabolism: 190, 234
- Glycerophospholipid metabolism: 157, 27
- Cofactor and Prosthetic Group Biosynthesis: 153, 168
- Nucleotide Salvage Pathway: 140, 113
- Transport: 139, 117
- Inorganic Ion Transport and Metabolism: 96, 109
- Oxidative Phosphorylation: 54, 116
- Membrane Lipid Metabolism: 53, 17
- Cell Envelope Biosynthesis: 50, 37
- Transport, Outer Membrane: 47, 33
- Murein Recycling: 38, 45
- Arginine and proline metabolism: 37, 43
- Purine and Pyrimidine Biosynthesis: 27, 35
- Methionine Metabolism: 24, 27
- Tyrosine, Tryptophan, and Phenylalanine Metabolism: 24, 28
- Transport, extracellular: 22, 27
- Amino Acid Metabolism: 22, 2
- Glycolysis / Gluconeogenesis: 22, 44
- Threonine and Lysine Metabolism: 18, 28
- Pyruvate metabolism: 17, 35
- Valine, leucine, and isoleucine metabolism: 17, 22
- Glycine and Serine Metabolism: 16, 21
- Histidine metabolism: 15, 13
- Murein Biosynthesis: 15, 21
- Citric Acid Cycle: 14, 24
- Cysteine Metabolism: 14, 33
- Nitrogen metabolism: 13, 18
- Pentose phosphate pathway: 12, 23
- Reactions with no subsystem: 10, 12
- Alanine and Aspartate Metabolism: 10, 19
- ATP-driven transport: 10, 2
- Transport, solvent extrusion: 8, 11
- Folate Metabolism: 8, 10
- Anaplerotic Reactions: 8, 10
- Metabolite Repair: 8, 2
- Starch and sucrose metabolism: 7, 6
- Methylglyoxal Metabolism: 7, 14
- Butanoate metabolism: 7, 5
- Lysine metabolism: 7, 5
- Alternate Carbon and Nitrogen source, Amines and Polyamines Metabolism: 7, 7
- Glutamate metabolism: 6, 11
- Central Metabolism: 4, 7
- PHAs Metabolism: 4, 0
- Transport, ABC system: 4, 14
- 1 2 Propanediol Catabolism: 3, 9
- penicillin breakdown: 3, 4
- Fatty Acid Degradation: 3, 1
- Glycerolipid metabolism: 3, 9
- Vitamin B12 and protoheme metabolism: 3, 1
- Glycine, serine and threonine metabolism: 3, 2
- PEP-dependent transporter: 3, 6
- Aromatic Compounds Degradation, Phenylacetyl CoA Catabolom: 3, 2
- Fatty acid synthesis: 3, 1
- Fructose and mannose metabolism: 3, 6
- Iron uptake and metabolism: 3, 3
- Alternate Carbon source: 3, 3
- Cofactor and Prosthetic Group Metabolism: 3, 10
- Glyoxylate Metabolism: 3, 4
- Alternate Carbon: 2, 0
- Fatty Acid Metabolism: 2, 1
- Secondary transporters: 2, 2
- Lipids: 2, 2
- Vitamins and Cofactor Biosynthesis: 2, 2
- Phosphonate and phosphinate metabolism: 2, 0
- TCA cycle: 2, 1
- Sulfur metabolism: 2, 2
- Carbohydrates and related molecules: 2, 2
- ROS Detoxification: 2, 4
- Redox Metabolism: 2, 1
- Nucleotide Metabolism: 2, 2
- Energy Metabolism: 2, 4
- Amino acids and related molecules: 2, 2
- Biomass and maintenance functions: 2, 2
- Aminosugar metabolism: 2, 2
- Energy Production and Conversion: 1, 0
- Riboflavin metabolism: 1, 4
- Alternate Carbon, Butanediol Metabolism: 1, 1
- Vitamins & Cofactor Biosynthesis: 1, 0
- Nucleotides: 1, 0
- Coenzymes and prosthetic groups: 1, 1
- IMP Biosynthesis: 1, 1
- Stickland Reaction: 1, 1
- Ubiquinone Biosynthesis: 1, 1
- Heavy Metal Tolerance: 1, 0
- Cellulose Metabolism: 1, 1
- Other Amino Acid Metabolism: 1, 2
- Other function: 1, 1
- Sulfite metabolism: 1, 4
- Alternate Carbon and Nitrogen source, D Amino acids Metabolism: 1, 0
- Alternate Carbon and Nitrogen source, Ectoine Metabolism: 1, 0
- Folate biosynthesis: 1, 1
- Pyrimidine Biosynthesis: 1, 1
- Pyrimidine catabolism: 1, 1
- Fatty acid activation: 1, 0
- Methane metabolism: 1, 4
- Glycolysis: 1, 1
- Putative Transporters: 1, 1
- Glyoxylate and dicarboxylate metabolism: 1, 1
- Glutathione metabolism: 1, 2
- Fatty acid elongation: 1, 1
- Lipid Metabolism: 1, 1
- Channel-type facilitator: 1, 2
- Other: 1, 0
- NO3 transport: 1, 1
- Valine, leucine and isoleucine degradation: 1, 0
- Aromatic Acid Breakdown: 1, 4
- Translation: 1, 1
- Galactose metabolism: 1, 1
- Raffinose Metabolism: 1, 2
- Carbohydrate Metabolism: 1, 1
- Pentose and glucuronate interconversions: 1, 1
- superoxide radicals degradation: 1, 1
- Tryptophan metabolism: 1, 1
- UREA CYCLE: 1, 7

Biomass reaction Biomass reaction: 0.000223 10-Formyltetrahydrofolate + 0.513689 L-Alanine + 0.000223 S-Adenosyl-L-methionine + 0.295792 L-Arginine + 0.241055 L-Asparagine + 0.241055 L-Aspartate + 54.1248 ATP + 0.005205 Calcium + 0.005205 Chloride + 0.000576 Coenzyme A + 0.0001 Co2+ + 0.133508 CTP + 0.000709 Copper + 0.09158 L-Cysteine + 0.026166 DATP + 0.027017 DCTP + 0.027017 DGTP + 0.026166 DTTP + 0.000223 Flavin adenine dinucleotide oxidized + 0.006715 Fe2+ + 0.007808 Iron (Fe3+) + 0.26316 L-Glutamine + 0.26316 L-Glutamate + 0.612638 Glycine + 0.215096 GTP + 48.6015 H2O + 0.094738 L-Histidine + 0.290529 L-Isoleucine + 0.195193 Potassium + 0.450531 L-Leucine + 0.343161 L-Lysine + 0.153686 L-Methionine + 0.008675 Magnesium + 0.000223 5,10-Methylenetetrahydrofolate + 0.000691 Manganese + 0.0001 Menaquinol 8 + 0.001831 Nicotinamide adenine dinucleotide + 0.000447 Nicotinamide adenine dinucleotide phosphate + 0.185265 L-Phenylalanine + 0.221055 L-Proline + 0.000223 Pyridoxal 5'-phosphate + 0.000223 Riboflavin C17H20N4O6 + 0.215792 L-Serine + 0.004338 Sulfate + 0.000223 5,6,7,8-Tetrahydrofolate + 0.000223 Thiamine diphosphate + 0.253687 L-Threonine + 0.056843 L-Tryptophan + 0.137896 L-Tyrosine + 0.1 Undecaprenyl-diphospho-N-acetylmuramoyl-(N-acetylglucosamine)-L-ala-D-glu-meso-2,6-diaminopimeloyl-D-ala-D-ala + 0.144104 UTP + 0.423162 L-Valine + 0.000341 Zinc => 53.95 ADP + 53.95 H+ + 53.9457 Phosphate + 0.773903 Diphosphate